Cardiolipin Biosynthesis CL(i-13:0/a-15:0/i-14:0/i-19:0)[rac] (SMP0364541)

Organism: Homo sapiens
Category: Metabolite Pathway / Metabolic

Description
Cardiolipin (CL) is an important component of the inner mitochondrial membrane where it constitutes about 20% of the total lipid composition. It is essential for the optimal function of numerous enzymes that are involved in mitochondrial energy metabolism (Wikipedia). Cardiolipin biosynthesis occurs mainly in the mitochondria, but there also exists an alternative synthesis route for CDP-diacylglycerol that takes place in the endoplasmic reticulum. This second route may supplement this pathway. All membrane-localized enzymes are coloured dark green in the image. First, dihydroxyacetone phosphate (or glycerone phosphate) from glycolysis is used by the cytosolic enzyme glycerol-3-phosphate dehydrogenase [NAD(+)] to synthesize sn-glycerol 3-phosphate. Second, the mitochondrial outer membrane enzyme glycerol-3-phosphate acyltransferase esterifies an acyl-group to the sn-1 position of sn-glycerol 3-phosphate to form 1-acyl-sn-glycerol 3-phosphate (lysophosphatidic acid or LPA). Third, the enzyme 1-acyl-sn-glycerol-3-phosphate acyltransferase converts LPA into phosphatidic acid (PA or 1,2-diacyl-sn-glycerol 3-phosphate) by esterifying an acyl-group to the sn-2 position of the glycerol backbone. PA is then transferred to the inner mitochondrial membrane to continue cardiolipin synthesis. Fourth, magnesium-dependent phosphatidate cytidylyltransferase catalyzes the conversion of PA into CDP-diacylglycerol. Fifth, CDP-diacylglycerol--glycerol-3-phosphate 3-phosphatidyltransferase synthesizes phosphatidylglycerophosphate (PGP). Sixth, phosphatidylglycerophosphatase and protein-tyrosine phosphatase dephosphorylates PGP to form phosphatidylglycerol (PG). Last, cardiolipin synthase catalyzes the synthesis of cardiolipin by transferring a phosphatidyl group from a second CDP-diacylglycerol to PG. It requires a divalent metal cation cofactor.

Proteins
Glycerol-3-phosphate dehydrogenase [NAD(+)], cytoplasmic (GPD1, P21695); 1-Acyl-sn-glycerol-3-phosphate acyltransferase epsilon (AGPAT5, Q9NUQ2); Phosphatidate cytidylyltransferase 2 (CDS2, O95674); CDP-diacylglycerol--glycerol-3-phosphate 3-phosphatidyltransferase, mitochondrial (PGS1, Q32NB8); Phosphatidylglycerophosphatase and protein-tyrosine phosphatase 1 (PTPMT1, Q8WUK0); Cardiolipin synthase (CRLS1, Q9UJA2); Glycerol-3-phosphate acyltransferase

Genes in the diagram
GPAM

Metabolites
Anteisopentadecanoyl-CoA; CDP-DG(i-13:0/a-15:0); CDP-DG(i-14:0/i-19:0); Coenzyme A; Cytidine monophosphate; Cytidine triphosphate; Dihydroxyacetone phosphate; Glycerol 3-phosphate; Hydrogen Ion; Isotridecanoyl-CoA; LysoPA(i-13:0/0:0); NAD; NADH; PA(i-13:0/a-15:0); PG(16:0/16:0); PGP(i-13:0/a-15:0); Phosphate; Pyrophosphate; Water

Reactions among these elements
1. Dihydroxyacetone phosphate + NADH => Glycerol 3-phosphate + NAD; catalysed by Glycerol-3-phosphate dehydrogenase [NAD(+)], cytoplasmic (GPD1)
2. Isotridecanoyl-CoA + Glycerol 3-phosphate => Coenzyme A + LysoPA(i-13:0/0:0); catalysed by Glycerol-3-phosphate acyltransferase (GPAM)
3. LysoPA(i-13:0/0:0) + Anteisopentadecanoyl-CoA => PA(i-13:0/a-15:0) + Coenzyme A; catalysed by 1-Acyl-sn-glycerol-3-phosphate acyltransferase epsilon (AGPAT5)
4. Cytidine triphosphate + PA(i-13:0/a-15:0) => Pyrophosphate + CDP-DG(i-13:0/a-15:0); catalysed by Phosphatidate cytidylyltransferase 2 (CDS2)
5. CDP-DG(i-13:0/a-15:0) + Glycerol 3-phosphate => PGP(i-13:0/a-15:0) + Cytidine monophosphate; catalysed by CDP-diacylglycerol--glycerol-3-phosphate 3-phosphatidyltransferase, mitochondrial (PGS1)

References
PMID 16678169, PMID 21173190, PMID 22409430, PMID 18238778, PMID 16460752, PMID 24549054, PMID 7772607, PMID 14702039, PMID 17974005